One subsystem of reduced_model_S23 (LewisLabUCSD/iCHO3K), a genome-scale metabolic model of an organism or community that the file does not name: 46 reactions and 11 genes.

reaction | equation | compartment | EC | gene rule | PMID
Formiminotetrahydrofolate Cyclodeaminase (Ec 4.3.1.4) | 2 proton + 5-formiminotetrahydrofolate <-> ammonium + 5,10-methenyltetrahydrofolate | cytosol | 4.3.1.4 | Ftcd | -
methenyltetrahydrofolate cyclohydrolase | h2o + 5,10-methenyltetrahydrofolate <-> proton + 10-formyltetrahydrofolate | cytosol | 1.5.1.15, 3.5.4.9 | Mthfd1 | -
folylpolyglutamate synthetase (10fthf) | 4 atp c10h12n5o13p3 + 4 l-glutamate(1-) + 10-formyltetrahydrofolate -> 4 proton + 4 phosphate + 4 adp c10h12n5o10p2 + 10-formyltetrahydrofolate-[glu](5) | cytosol | - | Fpgs | -
folylpolyglutamate synthetase (10fthf) | atp c10h12n5o13p3 + l-glutamate(1-) + 10-formyltetrahydrofolate-[glu](5) -> proton + phosphate + adp c10h12n5o10p2 + 10-formyltetrahydrofolate-[glu](6) | cytosol | - | Fpgs | -
folylpolyglutamate synthetase (10fthf) | atp c10h12n5o13p3 + l-glutamate(1-) + 10-formyltetrahydrofolate-[glu](6) -> proton + phosphate + adp c10h12n5o10p2 + 10-formyltetrahydrofolate-[glu](7) | cytosol | - | Fpgs | -
methylenetetrahydrofolate dehydrogenase (NADP) | nicotinamide adenine dinucleotide phosphate + 5,10-methylenetetrahydrofolate <-> nicotinamide adenine dinucleotide phosphate - reduced + 5,10-methenyltetrahydrofolate | cytosol | 1.5.1.5 | Mthfd1 | -
methylenetetrahydrofolate dehydrogenase (NAD) | nicotinamide adenine dinucleotide + 5,10-methylenetetrahydrofolate <-> nicotinamide adenine dinucleotide - reduced + 5,10-methenyltetrahydrofolate | cytosol | 1.5.1.15 | Mthfd2 or Mthfd1l or LOC100760811 | -
5-formethyltetrahydrofolate cyclo-ligase | atp c10h12n5o13p3 + 5-formyltetrahydrofolate -> phosphate + adp c10h12n5o10p2 + 5,10-methenyltetrahydrofolate | cytosol | 6.3.3.2 | Mthfs | -
Gamma-glutamyl hydrolase (10FTHF7GLU), extracellular | h2o + 10-formyltetrahydrofolate-[glu](7) -> l-glutamate(1-) + 10-formyltetrahydrofolate-[glu](6) | extracellular space | - | Ggh | -
Gamma-glutamyl hydrolase (10FTHF6GLU), extracellular | h2o + 10-formyltetrahydrofolate-[glu](6) -> l-glutamate(1-) + 10-formyltetrahydrofolate-[glu](5) | extracellular space | - | Ggh | -
Gamma-glutamyl hydrolase (10FTHF5GLU), extracellular | 4 h2o + 10-formyltetrahydrofolate-[glu](5) -> 4 l-glutamate(1-) + 10-formyltetrahydrofolate | extracellular space | - | Ggh | -
Gamma-glutamyl hydrolase (10FTHF7GLU), lysosomal | h2o + 10-formyltetrahydrofolate-[glu](7) -> l-glutamate(1-) + 10-formyltetrahydrofolate-[glu](6) | lysosome | - | Ggh | -
Gamma-glutamyl hydrolase (10FTHF6GLU), lysosomal | h2o + 10-formyltetrahydrofolate-[glu](6) -> l-glutamate(1-) + 10-formyltetrahydrofolate-[glu](5) | lysosome | - | Ggh | -
Gamma-glutamyl hydrolase (10FTHF5GLU), lysosomal | 4 h2o + 10-formyltetrahydrofolate-[glu](5) -> 4 l-glutamate(1-) + 10-formyltetrahydrofolate | lysosome | - | Ggh | -
Gamma-glutamyl hydrolase (7DHF), extracellular | h2o + heptaglutamyl folate (dhf) -> l-glutamate(1-) + haxglutamyl folate (dhf) | extracellular space | - | Ggh | -
Gamma-glutamyl hydrolase (6DHF), extracellular | h2o + haxglutamyl folate (dhf) -> l-glutamate(1-) + pentaglutamyl folate (dhf) | extracellular space | - | Ggh | -
Gamma-glutamyl hydrolase (5DHF), extracellular | 4 h2o + pentaglutamyl folate (dhf) -> 4 l-glutamate(1-) + 7,8-dihydrofolate | extracellular space | - | Ggh | -
Gamma-glutamyl hydrolase (7DHF), lysosomal | h2o + heptaglutamyl folate (dhf) -> l-glutamate(1-) + haxglutamyl folate (dhf) | lysosome | - | Ggh | -
Gamma-glutamyl hydrolase (6DHF), lysosomal | h2o + haxglutamyl folate (dhf) -> l-glutamate(1-) + pentaglutamyl folate (dhf) | lysosome | - | Ggh | -
Gamma-glutamyl hydrolase (5DHF), lysosomal | 4 h2o + pentaglutamyl folate (dhf) -> 4 l-glutamate(1-) + 7,8-dihydrofolate | lysosome | - | Ggh | -
Gamma-glutamyl hydrolase (7THF), extracellular | h2o + heptaglutamyl folate (thf) -> l-glutamate(1-) + hexaglutamyl folate (thf) | extracellular space | - | Ggh | -
Gamma-glutamyl hydrolase (6THF), extracellular | h2o + hexaglutamyl folate (thf) -> l-glutamate(1-) + pentaglutamyl folate (thf) | extracellular space | - | Ggh | -
Gamma-glutamyl hydrolase (5THF), extracellular | 4 h2o + pentaglutamyl folate (thf) -> 4 l-glutamate(1-) + 5,6,7,8-tetrahydrofolate | extracellular space | - | Ggh | -
Gamma-glutamyl hydrolase (7THF), lysosomal | h2o + heptaglutamyl folate (thf) -> l-glutamate(1-) + hexaglutamyl folate (thf) | lysosome | - | Ggh | -
Gamma-glutamyl hydrolase (6THF), lysosomal | h2o + hexaglutamyl folate (thf) -> l-glutamate(1-) + pentaglutamyl folate (thf) | lysosome | - | Ggh | -
Gamma-glutamyl hydrolase (5THF), lysosomal | 4 h2o + pentaglutamyl folate (thf) -> 4 l-glutamate(1-) + 5,6,7,8-tetrahydrofolate | lysosome | - | Ggh | -
methylenetetrahydrofolate dehydrogenase (NAD), mitochondrial | nicotinamide adenine dinucleotide + 5,10-methylenetetrahydrofolate <-> nicotinamide adenine dinucleotide - reduced + 5,10-methenyltetrahydrofolate | mitochondrion | 1.5.1.15 | Mthfd2 or LOC100760811 | -
methenyltetrahydrifikate cyclohydrolase, mitochondrial | h2o + 5,10-methenyltetrahydrofolate <-> proton + 10-formyltetrahydrofolate | mitochondrion | 1.5.1.15, 3.5.4.9 | Mthfd2 or Mthfd1l or LOC100760811 | -
formyltetrahydrofolate dehydrogenase, mitochondrial | h2o + nicotinamide adenine dinucleotide phosphate + 10-formyltetrahydrofolate -> proton + co2 + nicotinamide adenine dinucleotide phosphate - reduced + 5,6,7,8-tetrahydrofolate | mitochondrion | - | Aldh1l2 | -
dihydrofolate reductase, mitochondrial | proton + nicotinamide adenine dinucleotide phosphate - reduced + 7,8-dihydrofolate <-> nicotinamide adenine dinucleotide phosphate + 5,6,7,8-tetrahydrofolate | mitochondrion | - | Dhfr | -
dihydrofolate reductase, NAD | proton + nicotinamide adenine dinucleotide - reduced + 7,8-dihydrofolate <-> nicotinamide adenine dinucleotide + 5,6,7,8-tetrahydrofolate | mitochondrion | - | Dhfr | -
formate-tetrahydrofolate ligase, mitochondrial | atp c10h12n5o13p3 + 5,6,7,8-tetrahydrofolate + formate -> adp c10h12n5o10p2 + phosphate + 10-formyltetrahydrofolate | mitochondrion | - | Mthfd1l | -
methylenetetrahydrofolate dehydrogenase (NADP), mitochondrial | nicotinamide adenine dinucleotide phosphate + 5,10-methylenetetrahydrofolate <-> nicotinamide adenine dinucleotide phosphate - reduced + 5,10-methenyltetrahydrofolate | mitochondrion | 1.5.1.5 | Mthfd2 or Mthfd1l or LOC100760811 | -
5,10-methylenetetrahydrofolatereductase (NADPH) | 2 proton + nicotinamide adenine dinucleotide phosphate - reduced + 5,10-methylenetetrahydrofolate -> nicotinamide adenine dinucleotide phosphate + 5-methyltetrahydrofolate | cytosol | 1.5.1.20 | Mthfr | -
Dihydrofolate:NADP+ oxidoreductase One carbon pool by folate / Folate biosynthesis EC:1.5.1.3 | nicotinamide adenine dinucleotide phosphate - reduced + folate -> nicotinamide adenine dinucleotide phosphate + 7,8-dihydrofolate | mitochondrion | 1.5.1.3 | Dhfr | -
dihydrofolate reductase | proton + nicotinamide adenine dinucleotide phosphate - reduced + 7,8-dihydrofolate <-> nicotinamide adenine dinucleotide phosphate + 5,6,7,8-tetrahydrofolate | cytosol | 1.5.1.3 | Dhfr | -
folylpolyglutamate synthetase | 4 atp c10h12n5o13p3 + 4 l-glutamate(1-) + 5,6,7,8-tetrahydrofolate -> 4 proton + 4 phosphate + 4 adp c10h12n5o10p2 + pentaglutamyl folate (thf) | cytosol | - | Fpgs | -
folylpolyglutamate synthetase | atp c10h12n5o13p3 + l-glutamate(1-) + pentaglutamyl folate (thf) -> proton + phosphate + adp c10h12n5o10p2 + hexaglutamyl folate (thf) | cytosol | - | Fpgs | -
folylpolyglutamate synthetase | atp c10h12n5o13p3 + l-glutamate(1-) + hexaglutamyl folate (thf) -> proton + phosphate + adp c10h12n5o10p2 + heptaglutamyl folate (thf) | cytosol | - | Fpgs | -
Formate-tetrahydrofolate ligase | atp c10h12n5o13p3 + formate + 5,6,7,8-tetrahydrofolate -> phosphate + adp c10h12n5o10p2 + 10-formyltetrahydrofolate | cytosol | - | Mthfd1 | -
5,6,7,8-Tetrahydrofolate:NAD+ oxidoreductase One carbon pool by folate EC:1.5.1.3 | proton + nicotinamide adenine dinucleotide - reduced + 7,8-dihydrofolate -> nicotinamide adenine dinucleotide + 5,6,7,8-tetrahydrofolate | cytosol | 1.5.1.3 | Dhfr | -
folate reductase | nicotinamide adenine dinucleotide phosphate - reduced + folate -> nicotinamide adenine dinucleotide phosphate + 7,8-dihydrofolate | cytosol | 1.5.1.3 | Dhfr | -
folylpolyglutamate synthetase (DHF) | 4 atp c10h12n5o13p3 + 4 l-glutamate(1-) + 7,8-dihydrofolate -> 4 proton + 4 phosphate + 4 adp c10h12n5o10p2 + pentaglutamyl folate (dhf) | cytosol | - | Fpgs | -
folylpolyglutamate synthetase (DHF) | atp c10h12n5o13p3 + l-glutamate(1-) + pentaglutamyl folate (dhf) -> proton + phosphate + adp c10h12n5o10p2 + haxglutamyl folate (dhf) | cytosol | - | Fpgs | -
folylpolyglutamate synthetase (DHF) | atp c10h12n5o13p3 + l-glutamate(1-) + haxglutamyl folate (dhf) -> proton + phosphate + adp c10h12n5o10p2 + heptaglutamyl folate (dhf) | cytosol | - | Fpgs | -
Dihydrofolate:NAD+ oxidoreductase Folate biosynthesis EC:1.5.1.3 | nicotinamide adenine dinucleotide + 7,8-dihydrofolate <-> nicotinamide adenine dinucleotide - reduced + folate | cytosol | 1.5.1.3 | Dhfr | -

Subsystem: FOLATE METABOLISM